Bordetella (asaldivar93/cobra): genome-scale metabolic model of an organism or community that the file does not name
File Bola.xml in the GitHub repository asaldivar93/cobra.

The model has 1446 reactions, 1307 metabolites and 3076 genes. Metabolites by compartment: cytosol 1163, extracellular 95, periplasm 45, intramembrane 4.
The model file names no subsystems; reactions are grouped by the subsystem or pathway that their identifiers have in BiGG, VMH, KEGG or MetaCyc, so a group may be only a fragment of its pathway.

Subsystems (reactions, genes):
- Reactions with no subsystem: 1218, 2806
- Transport: 122, 275
- Exchange and demand reactions: 106, 0

Biomass reaction _BIOMASS: 0.73224 Amino_Acids + 0.73224 FAME + 0.73224 Phospholipids + 0.73224 Intracellular_Metabolites + 0.73224 Cofactors + 0.73224 Peptidoglycan + 0.73224 RNA + 0.73224 DNA + 0.73224 Ectoine + 0.73224 Carbohydrates + 0.0063 ATP + 0.0063 H2O + 0.001 Nicotinamide adenine dinucleotide phosphate - reduced + 0.002 Nicotinamide adenine dinucleotide - reduced => biomass + 0.0063 ADP + 0.0063 Phosphate + 0.00772769 PROTON + 0.001 Nicotinamide adenine dinucleotide phosphate + 0.002 Nicotinamide adenine dinucleotide